A KEGG organism pathway
Organism: Halovivax ruber (Prokaryotes > Archaea > Methanobacteriota > Halovivax)
Derived from the reference map by orthology, which does not show that the pathway is active here.

Reaction sequence 1:
Step 1: D-Fructose 6-phosphate => D-Glucosamine 6-phosphate. L-Glutamine + D-Fructose 6-phosphate <=> L-Glutamate + D-Glucosamine 6-phosphate (R00768, EC 2.6.1.16). Catalysed by glutamine---fructose-6-phosphate transaminase (isomerizing): Halru_1027, Halru_1631, Halru_2870.
Step 2: D-Glucosamine 6-phosphate => alpha-D-Glucosamine 1-phosphate. alpha-D-Glucosamine 1-phosphate <=> D-Glucosamine 6-phosphate (R02060, EC 5.4.2.10). Catalysed by phosphoglucosamine mutase: Halru_1030.
Step 3: alpha-D-Glucosamine 1-phosphate => N-Acetyl-alpha-D-glucosamine 1-phosphate. Acetyl-CoA + alpha-D-Glucosamine 1-phosphate <=> CoA + N-Acetyl-alpha-D-glucosamine 1-phosphate (R05332, EC 2.3.1.157). Catalysed by UDP-N-acetylglucosamine diphosphorylase / glucose-1-phosphate thymidylyltransferase / UDP-N-acetylgalactosamine diphosphorylase / glucosamine-1-phosphate N-acetyltransferase / galactosamine-1-phosphate N-acetyltransferase: Halru_1029.
Step 4: N-Acetyl-alpha-D-glucosamine 1-phosphate => UDP-N-acetyl-alpha-D-glucosamine. UTP + N-Acetyl-alpha-D-glucosamine 1-phosphate <=> Diphosphate + UDP-N-acetyl-alpha-D-glucosamine (R00416, EC 2.7.7.23). Catalysed by UDP-N-acetylglucosamine diphosphorylase / glucose-1-phosphate thymidylyltransferase / UDP-N-acetylgalactosamine diphosphorylase / glucosamine-1-phosphate N-acetyltransferase / galactosamine-1-phosphate N-acetyltransferase: Halru_1029.

Reaction sequence 2 (genes listed for only part of it):
Step 1: D-Fructose 6-phosphate => D-Glucosamine 6-phosphate. Reaction R00768 (Halru_1027, Halru_1631, Halru_2870), as in step 1 of reaction sequence 1.
Step 2: D-Glucosamine 6-phosphate <=> D-Galactosamine 6-phosphate. Reaction R12220. No gene is listed for this step.
Step 3: D-Galactosamine 6-phosphate => alpha-D-Galactosamine 1-phosphate. Reaction R12221. No gene is listed for this step.
Step 4: alpha-D-Galactosamine 1-phosphate => N-Acetyl-alpha-D-galactosamine 1-phosphate. Acetyl-CoA + alpha-D-Galactosamine 1-phosphate <=> CoA + N-Acetyl-alpha-D-galactosamine 1-phosphate (R12242, EC 2.3.1.276). Catalysed by UDP-N-acetylglucosamine diphosphorylase / glucose-1-phosphate thymidylyltransferase / UDP-N-acetylgalactosamine diphosphorylase / glucosamine-1-phosphate N-acetyltransferase / galactosamine-1-phosphate N-acetyltransferase: Halru_1029.
Step 5: N-Acetyl-alpha-D-galactosamine 1-phosphate => UDP-N-acetyl-D-galactosamine. UTP + N-Acetyl-alpha-D-galactosamine 1-phosphate <=> Diphosphate + UDP-N-acetyl-D-galactosamine (R10183, EC 2.7.7.83). Catalysed by UDP-N-acetylglucosamine diphosphorylase / glucose-1-phosphate thymidylyltransferase / UDP-N-acetylgalactosamine diphosphorylase / glucosamine-1-phosphate N-acetyltransferase / galactosamine-1-phosphate N-acetyltransferase: Halru_1029.

Reaction sequence 3 (genes listed for only part of it):
Step 1: alpha-D-Glucose => alpha-D-Glucose 6-phosphate. ATP + alpha-D-Glucose <=> ADP + alpha-D-Glucose 6-phosphate (R01786, EC 2.7.1.2). Catalysed by glucokinase: Halru_2423.
Step 2: alpha-D-Glucose 6-phosphate => D-Glucose 1-phosphate. D-Glucose 1-phosphate <=> alpha-D-Glucose 6-phosphate (R00959, EC 5.4.2.2). Catalysed by phosphomannomutase / phosphoglucomutase: Halru_3163.
Step 3: D-Glucose 1-phosphate => UDP-glucose. Reaction R00289. No gene is listed for this step.

Reaction sequence 4 (genes listed for only part of it):
Step 1: UDP-N-acetyl-alpha-D-glucosamine => UDP-N-acetyl-2-amino-2-deoxy-D-glucuronate. UDP-N-acetyl-alpha-D-glucosamine + 2 NAD+ + H2O <=> UDP-N-acetyl-2-amino-2-deoxy-D-glucuronate + 2 NADH + 2 H+ (R00421, EC 1.1.1.136). Catalysed by UDP-N-acetyl-D-glucosamine/UDP-N-acetyl-D-galactosamine dehydrogenase: Halru_2869.
Step 2: UDP-N-acetyl-2-amino-2-deoxy-D-glucuronate <=> UDP-N-acetyl-D-galactosaminuronic acid. Reaction R08706. No gene is listed for this step.
Step 3: From the substrate of step 1: UDP-N-acetyl-alpha-D-glucosamine <=> UDP-N-acetyl-D-galactosamine. Reaction R00418. No gene is listed for this step.
Step 4: UDP-N-acetyl-D-galactosamine => UDP-N-acetyl-D-galactosaminuronic acid. UDP-N-acetyl-D-galactosamine + 2 NAD+ + H2O <=> UDP-N-acetyl-D-galactosaminuronic acid + 2 NADH + 2 H+ (R06894, EC 1.1.1.-). Catalysed by UDP-N-acetyl-D-glucosamine/UDP-N-acetyl-D-galactosamine dehydrogenase: Halru_2869.

Reaction sequence 5 (genes listed for only part of it):
Step 1: UDP-glucose => UDP-glucuronate. UDP-glucose + H2O + 2 NAD+ <=> UDP-glucuronate + 2 NADH + 2 H+ (R00286, EC 1.1.1.22). Catalysed by UDPglucose 6-dehydrogenase: Halru_1033.
Step 2: UDP-glucuronate => UDP-D-xylose. UDP-glucuronate <=> UDP-D-xylose + CO2 (R01384, EC 4.1.1.35). Catalysed by UDP-glucuronate decarboxylase: Halru_1013.
Step 3: UDP-D-xylose <=> UDP-L-arabinose. Reaction R01473. No gene is listed for this step.

Further reactions:
D-Glucose 1-phosphate => dTDP-glucose. dTTP + D-Glucose 1-phosphate <=> Diphosphate + dTDP-glucose (R02328, EC 2.7.7.24). Catalysed by glucose-1-phosphate thymidylyltransferase: Halru_0714, Halru_1028, Halru_1031, Halru_1210, Halru_2871, Halru_2963; UDP-N-acetylglucosamine diphosphorylase / glucose-1-phosphate thymidylyltransferase / UDP-N-acetylgalactosamine diphosphorylase / glucosamine-1-phosphate N-acetyltransferase / galactosamine-1-phosphate N-acetyltransferase: Halru_1029.
CDP-3,6-dideoxy-D-glucose <=> CDP-3,6-dideoxy-D-mannose (R04266, EC 5.1.3.10). Catalysed by CDP-paratose 2-epimerase: Halru_1015.
UDP-2,3-diacetamido-2,3-dideoxy-alpha-D-glucuronate <=> UDP-2,3-diacetamido-2,3-dideoxy-alpha-D-mannuronate (R09600, EC 5.1.3.23). Catalysed by UDP-GlcNAc3NAcA epimerase: Halru_0617, Halru_1009.
D-Mannose 6-phosphate <=> D-Mannose 1-phosphate (R01818, EC 5.4.2.8). Catalysed by phosphomannomutase / phosphoglucomutase: Halru_3163.
GDP-4-dehydro-6-deoxy-D-mannose => GDP-4-amino-4,6-dideoxy-alpha-D-mannose. GDP-4-amino-4,6-dideoxy-alpha-D-mannose + 2-Oxoglutarate <=> GDP-4-dehydro-6-deoxy-D-mannose + L-Glutamate (R10460, EC 2.6.1.102). Catalysed by perosamine synthetase: Halru_1006, Halru_1608.
UDP-N-acetyl-D-mannosamine => UDP-N-acetyl-D-mannosaminouronate. UDP-N-acetyl-D-mannosamine + 2 NAD+ + H2O <=> UDP-N-acetyl-D-mannosaminouronate + 2 NADH + 2 H+ (R03317, EC 1.1.1.336). Catalysed by UDP-N-acetyl-D-mannosaminuronic acid dehydrogenase: Halru_1008, Halru_1610.
UDP-glucose <=> UDP-alpha-D-galactose (R00291, EC 5.1.3.2). Catalysed by UDP-glucose 4-epimerase: Halru_1024, Halru_1671, Halru_2666, Halru_2747, Halru_2863.
alpha-D-Glucose 6-phosphate <=> D-Fructose 6-phosphate (R13199, EC 5.3.1.9). Catalysed by glucose-6-phosphate isomerase: Halru_0093.

This pathway is Biosynthesis of nucleotide sugars - Halovivax ruber.
KEGG pathway hru01250
Class: Pathway map

Modules complete in this genome:
UDP-GlcNAc biosynthesis, prokaryotes, Fru-6P => UDP-GlcNAc (M00909)
